# Cardiolipin Biosynthesis CL(18:2(9Z,11Z)/20:4(5Z,8Z,11Z,14Z)/20:4(5Z,8Z,11Z,14Z)/18:2(9Z,12Z)) (SMP0656417)

Organism: Rattus norvegicus
Category: Metabolite Pathway / Metabolic

## Description
Cardiolipin (CL) is an important component of the inner mitochondrial membrane where it constitutes about 20% of the total lipid composition. It is essential for the optimal function of numerous enzymes that are involved in mitochondrial energy metabolism (Wikipedia). Cardiolipin biosynthesis occurs mainly in the mitochondria, but there also exists an alternative synthesis route for CDP-diacylglycerol that takes place in the endoplasmic reticulum. This second route may supplement this pathway. All membrane-localized enzymes are coloured dark green in the image. First, dihydroxyacetone phosphate (or glycerone phosphate) from glycolysis is used by the cytosolic enzyme glycerol-3-phosphate dehydrogenase [NAD(+)] to synthesize sn-glycerol 3-phosphate. Second, the mitochondrial outer membrane enzyme glycerol-3-phosphate acyltransferase esterifies an acyl-group to the sn-1 position of sn-glycerol 3-phosphate to form 1-acyl-sn-glycerol 3-phosphate (lysophosphatidic acid or LPA). Third, the enzyme 1-acyl-sn-glycerol-3-phosphate acyltransferase converts LPA into phosphatidic acid (PA or 1,2-diacyl-sn-glycerol 3-phosphate) by esterifying an acyl-group to the sn-2 position of the glycerol backbone. PA is then transferred to the inner mitochondrial membrane to continue cardiolipin synthesis. Fourth, magnesium-dependent phosphatidate cytidylyltransferase catalyzes the conversion of PA into CDP-diacylglycerol. Fifth, CDP-diacylglycerol--glycerol-3-phosphate 3-phosphatidyltransferase synthesizes phosphatidylglycerophosphate (PGP). Sixth, phosphatidylglycerophosphatase and protein-tyrosine phosphatase dephosphorylates PGP to form phosphatidylglycerol (PG). Last, cardiolipin synthase catalyzes the synthesis of cardiolipin by transferring a phosphatidyl group from a second CDP-diacylglycerol to PG. It requires a divalent metal cation cofactor.

## References
PMID 15057822, PMID 22673903, PMID 15489334, PMID 15632090